Proline Synthesis in Zymomonas mobilis subsp. mobilis ZM4 = ATCC 31821
Subsystem of Zymomonas_mobilis_subsp._mobilis_ZM4_SEED_model (yw595/SEED), a genome-scale metabolic model of Zymomonas mobilis subsp. mobilis ZM4 = ATCC 31821. It holds 4 reactions and 4 genes.

reaction | equation | compartment | EC | gene rule | PMID
rxn00179: ATP:L-glutamate 5-phosphotransferase | ATP + L-Glutamate + H+ <-> ADP + L-Glutamyl 5-phosphate | cytosol | 2.7.2.11 | peg.702 | -
rxn02373: L-Glutamate-5-semialdehyde:NADP+ 5-oxidoreductase (phosphorylationg) | NADPH + L-Glutamyl 5-phosphate -> NADP + Phosphate + L-Glutamate5-semialdehyde | cytosol | 1.2.1.41 | peg.138 | -
rxn00929: L-Proline:NAD+ 5-oxidoreductase | NAD + L-Proline <-> NADH + H+ + 1-Pyrroline-5-carboxylate | cytosol | 1.5.1.2 | (peg.115) or (peg.807) | -
rxn00931: L-Proline:NADP+ 5-oxidoreductase | NADP + L-Proline <-> NADPH + H+ + 1-Pyrroline-5-carboxylate | cytosol | 1.5.1.2 | (peg.115) or (peg.807) | -